One subsystem of KBase model GCF_000203855.3, a genome-scale metabolic model of Lactiplantibacillus plantarum WCFS1: 86 reactions and 16 genes.
The model file names no subsystems; reactions are grouped by the subsystem or pathway that their identifiers have in BiGG, VMH, KEGG or MetaCyc, so a group may be only a fragment of its pathway.

1. Lysophospholipase L1 (2-acylglycerophosphoethanolamine, n-C16:1) (periplasm), EC 3.1.1.5
   H2O + 1-Acyl-sn-glycero-3-phosphoethanolamine hexadec-9-enoyl ⇌ H+ + Glycerophosphoethanolamine + hexadecenoate  (cytosol)
   Genes: lp_1347 or lp_2953

2. Lysophospholipase L2 (2-acylglycerophosphoethanolamine, n-C12:0), EC 3.1.1.5
   H2O + 2-Acyl-sn-glycero-3-phosphoethanolamine dodecanoyl ⇌ H+ + Glycerophosphoethanolamine + ddca  (cytosol)
   Genes: lp_1347 or lp_2953

3. Lysophospholipase L1 (2-acylglycerophosphoethanolamine, n-C18:1) (periplasm), EC 3.1.1.5
   H2O + L-2-Lysophosphatidylethanolamine ⇌ H+ + Glycerophosphoethanolamine + octadecenoate  (cytosol)
   Genes: lp_1347 or lp_2953

4. Lysophospholipase L2 (2-acylglycerophosphoethanolamine, n-C16:0), EC 3.1.1.5
   H2O + 2-Acyl-sn-glycero-3-phosphoethanolamine (n-C16:0) ⇌ H+ + Palmitate + Glycerophosphoethanolamine  (cytosol)
   Genes: lp_1347 or lp_2953

5. Lysophospholipase L1 (2-acylglycerophosphotidate, n-C16:0) (periplasm), EC 3.1.1.5
   H2O + 1-hexadecanoyl-sn-glycerol 3-phosphate ⇌ 2 H+ + Glycerol-3-phosphate + Palmitate  (cytosol)
   Genes: lp_1347 or lp_2953

6. Lysophospholipase L2 (2-acylglycerophosphotidate, n-C12:0), EC 3.1.1.5
   H2O + 2-dodecanoyl-sn-glycerol 3-phosphate ⇌ 2 H+ + Glycerol-3-phosphate + ddca  (cytosol)
   Genes: lp_1347 or lp_2953

7. Lysophospholipase L1 (2-acylglycerophosphotidate, n-C12:0) (periplasm), EC 3.1.1.5
   H2O + 1-dodecanoyl-sn-glycerol 3-phosphate ⇌ H+ + Glycerol-3-phosphate + ddca  (cytosol)
   Genes: lp_1347 or lp_2953

8. Lysophospholipase L2 (2-acylglycerophosphotidate, n-C18:1), EC 3.1.1.5
   H2O + 2-octadec-11-enoyl-sn-glycerol 3-phosphate ⇌ 2 H+ + Glycerol-3-phosphate + octadecenoate  (cytosol)
   Genes: lp_1347 or lp_2953

9. sn-Glycerol-3-phosphate:oxygen 2-oxidoreductase, EC 1.1.3.21
   O2 + Glycerol-3-phosphate → H2O2 + Glycerone-phosphate  (cytosol)
   Genes: lp_0371

10. sn-Glycerol-3-phosphate:NADP+ 2-oxidoreductase, EC 1.1.1.94
   NADP + Glycerol-3-phosphate ⇌ NADPH + H+ + Glycerone-phosphate  (cytosol)
   Genes: lp_0756

11. sn-Glycerol-3-phosphate:NAD+ 2-oxidoreductase, EC 1.1.1.8, 1.1.1.94
   NAD + Glycerol-3-phosphate ⇌ NADH + H+ + Glycerone-phosphate  (cytosol)
   Genes: lp_0756

12. Lysophospholipase L1 (2-acylglycerophosphotidate, n-C18:1) (periplasm), EC 3.1.1.5
   H2O + 1-octadec-11-enoyl-sn-glycerol 3-phosphate ⇌ 2 H+ + Glycerol-3-phosphate + octadecenoate  (cytosol)
   Genes: lp_1347 or lp_2953

13. glycerol-3-phosphate acyltransferase (C18:0), EC 2.3.1.15
   H+ + Glycerol-3-phosphate + Octadecanoyl-ACP → ACP + 1-octadecanoyl-sn-glycerol 3-phosphate  (cytosol)
   Genes: lp_1628 and lp_1842

14. Lysophospholipase L1 (2-acylglycerophosphotidate, n-C18:0) (periplasm), EC 3.1.1.5
   H2O + 1-octadecanoyl-sn-glycerol 3-phosphate ⇌ H+ + Glycerol-3-phosphate + ocdca  (cytosol)
   Genes: lp_1347 or lp_2953

15. Phosphatidylglycerol synthase (n-C16:0), EC 2.7.8.5
   Glycerol-3-phosphate + CDP-1,2-dihexadecanoylglycerol ⇌ CMP + Phosphatidylglycerophosphate dihexadecanoyl  (cytosol)
   Genes: lp_2303

16. Phosphatidylglycerol synthase (n-C18:1), EC 2.7.8.5
   Glycerol-3-phosphate + CDP-1,2-dioctadec-11-enoylglycerol ⇌ CMP + Phosphatidylglycerophosphate dioctadec-11-enoyl  (cytosol)
   Genes: lp_2303

17. Lysophospholipase L2 (2-acylglycerophosphotidate, n-C18:0), EC 3.1.1.5
   H2O + 2-octadecanoyl-sn-glycerol 3-phosphate ⇌ 2 H+ + Glycerol-3-phosphate + ocdca  (cytosol)
   Genes: lp_1347 or lp_2953

18. Lysophospholipase L2 (2-acylglycerophosphotidate, n-C16:1), EC 3.1.1.5
   H2O + 2-hexadec-9-enoyl-sn-glycerol 3-phosphate ⇌ 2 H+ + Glycerol-3-phosphate + hexadecenoate  (cytosol)
   Genes: lp_1347 or lp_2953

19. glycerol-3-phosphate acyltransferase (C12:0), EC 2.3.1.15
   Glycerol-3-phosphate + Dodecanoyl-ACP → ACP + 1-dodecanoyl-sn-glycerol 3-phosphate  (cytosol)
   Genes: lp_1628 and lp_1842

20. 1-tetradecanoyl-sn-glycerol 3-phosphate O-acyltransferase (n-C12:0), EC 2.3.1.51
   H+ + Dodecanoyl-ACP + 1-dodecanoyl-sn-glycerol 3-phosphate → ACP + 1,2-didodecanoyl-sn-glycerol 3-phosphate  (cytosol)
   Genes: lp_2060

21. CDP-diacylglycerol synthetase (n-C12:0), EC 2.7.7.41
   CTP + 1,2-didodecanoyl-sn-glycerol 3-phosphate ⇌ PPi + H+ + CDP-1,2-didodecanoylglycerol  (cytosol)
   Genes: lp_2050

22. Phosphatidylglycerol synthase (n-C12:0), EC 2.7.8.5
   Glycerol-3-phosphate + CDP-1,2-didodecanoylglycerol ⇌ CMP + Phosphatidylglycerophosphate didodecanoyl  (cytosol)
   Genes: lp_2303

23. diacylglycerol kinase (n-C12:0), EC 2.7.1.107
   ATP + 1,2-Diacyl-sn-glycerol didodecanoyl ⇌ ADP + 1,2-didodecanoyl-sn-glycerol 3-phosphate  (cytosol)
   Genes: lp_1968

24. Phosphatidylglycerol synthase (n-C18:0), EC 2.7.8.5
   Glycerol-3-phosphate + CDP-1,2-dioctadecanoylglycerol ⇌ CMP + Phosphatidylglycerophosphate dioctadecanoyl  (cytosol)
   Genes: lp_2303

25. phosphatidylglycerol phosphate phosphatase (n-C18:0), EC 3.1.3.27
   H2O + Phosphatidylglycerophosphate dioctadecanoyl → Phosphate + H+ + Phosphatidylglycerol dioctadecanoyl  (cytosol)

26. Lysophospholipase L2 (2-acylglycerophosphotidate, n-C16:0), EC 3.1.1.5
   H2O + 2-hexadecanoyl-sn-glycerol 3-phosphate ⇌ 2 H+ + Glycerol-3-phosphate + Palmitate  (cytosol)
   Genes: lp_1347 or lp_2953

27. glycerol-3-phosphate acyltransferase (C14:0), EC 2.3.1.15
   Glycerol-3-phosphate + Myristoyl-ACP → ACP + 1-tetradecanoyl-sn-glycerol 3-phosphate  (cytosol)
   Genes: lp_1628 and lp_1842

28. 1-tetradecanoyl-sn-glycerol 3-phosphate O-acyltransferase (n-C14:0), EC 2.3.1.51
   H+ + Myristoyl-ACP + 1-tetradecanoyl-sn-glycerol 3-phosphate → ACP + 1,2-ditetradecanoyl-sn-glycerol 3-phosphate  (cytosol)
   Genes: lp_2060

29. CDP-diacylglycerol synthetase (n-C14:0), EC 2.7.7.41
   CTP + 1,2-ditetradecanoyl-sn-glycerol 3-phosphate ⇌ PPi + H+ + CDP-1,2-ditetradecanoylglycerol  (cytosol)
   Genes: lp_2050

30. Phosphatidylglycerol synthase (n-C14:0), EC 2.7.8.5
   Glycerol-3-phosphate + CDP-1,2-ditetradecanoylglycerol ⇌ CMP + Phosphatidylglycerophosphate ditetradecanoyl  (cytosol)
   Genes: lp_2303

31. diacylglycerol kinase (n-C14:0), EC 2.7.1.107
   ATP + 1,2-Diacyl-sn-glycerol ditetradecanoyl ⇌ ADP + 1,2-ditetradecanoyl-sn-glycerol 3-phosphate  (cytosol)
   Genes: lp_1968

32. Lysophospholipase L1 (2-acylglycerophosphotidate, n-C14:0) (periplasm), EC 3.1.1.5
   H2O + 1-tetradecanoyl-sn-glycerol 3-phosphate ⇌ H+ + Glycerol-3-phosphate + Myristic acid  (cytosol)
   Genes: lp_1347 or lp_2953

33. glycerol-3-phosphate acyltransferase (C18:1), EC 2.3.1.15
   2 H+ + Glycerol-3-phosphate + Octadecenoyl-ACP → ACP + 1-octadec-11-enoyl-sn-glycerol 3-phosphate  (cytosol)
   Genes: lp_1628 and lp_1842

34. 1-octadec-7-enoyl-sn-glycerol 3-phosphate O-acyltransferase (n-C18:1), EC 2.3.1.51
   H+ + Octadecenoyl-ACP + 1-octadec-11-enoyl-sn-glycerol 3-phosphate → ACP + 1,2-dioctadec-11-enoyl-sn-glycerol 3-phosphate  (cytosol)
   Genes: lp_2060

35. diacylglycerol kinase (n-C18:1), EC 2.7.1.107
   ATP + 1,2-Diacyl-sn-glycerol dioctadec-11-enoyl ⇌ ADP + 1,2-dioctadec-11-enoyl-sn-glycerol 3-phosphate  (cytosol)
   Genes: lp_1968

36. CDP-diacylglycerol synthetase (n-C18:1), EC 2.7.7.41
   CTP + 1,2-dioctadec-11-enoyl-sn-glycerol 3-phosphate ⇌ PPi + H+ + CDP-1,2-dioctadec-11-enoylglycerol  (cytosol)
   Genes: lp_2050

37. Phosphatidylglycerol synthase (n-C14:1), EC 2.7.8.5
   Glycerol-3-phosphate + CDP-1,2-ditetradec-7-enoylglycerol ⇌ CMP + Phosphatidylglycerophosphate ditetradec-7-enoyl  (cytosol)
   Genes: lp_2303

38. sn-Glycero-3-phosphoethanolamine glycerophosphohydrolase, EC 3.1.4.2, 3.1.4.46
   H2O + Glycerophosphoethanolamine ⇌ H+ + Glycerol-3-phosphate + Aminoethanol  (cytosol)
   Genes: lp_2344 and lp_2582 and lp_1578 and lp_1328

39. CTP:sn-glycerol-3-phosphate cytidylyltransferase, EC 2.7.7.39
   CTP + Glycerol-3-phosphate ⇌ PPi + CDPglycerol  (cytosol)
   Genes: lp_1248 and lp_0267

40. Lysophospholipase L2 (2-acylglycerophosphotidate, n-C14:0), EC 3.1.1.5
   H2O + 2-tetradecanoyl-sn-glycerol 3-phosphate ⇌ 2 H+ + Glycerol-3-phosphate + Myristic acid  (cytosol)
   Genes: lp_1347 or lp_2953

41. glycerol-3-phosphate acyltransferase (C14:1), EC 2.3.1.15
   2 H+ + Glycerol-3-phosphate + Tetradecenoyl-ACP → ACP + 1-tetradec-7-enoyl-sn-glycerol 3-phosphate  (cytosol)
   Genes: lp_1628 and lp_1842

42. Lysophospholipase L1 (2-acylglycerophosphotidate, n-C14:1) (periplasm), EC 3.1.1.5
   H2O + 1-tetradec-7-enoyl-sn-glycerol 3-phosphate → 2 H+ + Glycerol-3-phosphate + tetradecenoate  (cytosol)
   Genes: lp_1347 or lp_2953

43. glycerol-3-phosphate acyltransferase (C16:1), EC 2.3.1.15
   2 H+ + Glycerol-3-phosphate + Hexadecenoyl-ACP → ACP + 1-hexadec-9-enoyl-sn-glycerol 3-phosphate  (cytosol)
   Genes: lp_1628 and lp_1842

44. 1-hexadec-7-enoyl-sn-glycerol 3-phosphate O-acyltransferase (n-C16:1), EC 2.3.1.51
   H+ + Hexadecenoyl-ACP + 1-hexadec-9-enoyl-sn-glycerol 3-phosphate → ACP + 1,2-dihexadec-9-enoyl-sn-glycerol 3-phosphate  (cytosol)
   Genes: lp_2060

45. CDP-diacylglycerol synthetase (n-C16:1), EC 2.7.7.41
   CTP + 1,2-dihexadec-9-enoyl-sn-glycerol 3-phosphate ⇌ PPi + H+ + CDP-1,2-dihexadec-9-enoylglycerol  (cytosol)
   Genes: lp_2050

46. Phosphatidylglycerol synthase (n-C16:1), EC 2.7.8.5
   Glycerol-3-phosphate + CDP-1,2-dihexadec-9-enoylglycerol ⇌ CMP + Phosphatidylglycerophosphate dihexadec-9-enoyl  (cytosol)
   Genes: lp_2303

47. diacylglycerol kinase (n-C16:1), EC 2.7.1.107
   ATP + 1,2-Diacyl-sn-glycerol dihexadec-9-enoyl ⇌ ADP + 1,2-dihexadec-9-enoyl-sn-glycerol 3-phosphate  (cytosol)
   Genes: lp_1968

48. Lysophospholipase L1 (2-acylglycerophosphotidate, n-C16:1) (periplasm), EC 3.1.1.5
   H2O + 1-hexadec-9-enoyl-sn-glycerol 3-phosphate ⇌ 2 H+ + Glycerol-3-phosphate + hexadecenoate  (cytosol)
   Genes: lp_1347 or lp_2953

49. glycerol-3-phosphate acyltransferase (C16:0), EC 2.3.1.15
   2 H+ + Glycerol-3-phosphate + Palmitoyl-ACP → ACP + 1-hexadecanoyl-sn-glycerol 3-phosphate  (cytosol)
   Genes: lp_1628 and lp_1842

50. 1-hexadecanoyl-sn-glycerol 3-phosphate O-acyltransferase (n-C16:0), EC 2.3.1.51
   H+ + Palmitoyl-ACP + 1-hexadecanoyl-sn-glycerol 3-phosphate → ACP + 1,2-dihexadecanoyl-sn-glycerol 3-phosphate  (cytosol)
   Genes: lp_2060

51. diacylglycerol kinase (n-C16:0), EC 2.7.1.107
   ATP + 1,2-Diacyl-sn-glycerol dihexadecanoyl ⇌ ADP + 1,2-dihexadecanoyl-sn-glycerol 3-phosphate  (cytosol)
   Genes: lp_1968

52. CDP-diacylglycerol synthetase (n-C16:0), EC 2.7.7.41
   CTP + 1,2-dihexadecanoyl-sn-glycerol 3-phosphate ⇌ PPi + H+ + CDP-1,2-dihexadecanoylglycerol  (cytosol)
   Genes: lp_2050

53. Lysophospholipase L1 (2-acylglycerophosphoglycerol, n-C16:1) (periplasm), EC 3.1.1.5
   H2O + 1-Acyl-sn-glycero-3-phosphoglycerol hexadec-9-enoyl ⇌ H+ + Glycerophosphoglycerol + hexadecenoate  (cytosol)
   Genes: lp_1347 or lp_2953

54. Glycerophosphodiester phosphodiesterase (Glycerophosphoglycerol), EC 3.1.4.46
   H2O + Glycerophosphoglycerol → H+ + Glycerol-3-phosphate + Glycerol  (cytosol)
   Genes: lp_2344 and lp_1578 and lp_2582 and lp_1328

55. Lysophospholipase L2 (2-acylglycerophosphoglycerol, n-C12:0), EC 3.1.1.5
   H2O + 2-Acyl-sn-glycero-3-phosphoglycerol dodecanoyl ⇌ H+ + ddca + Glycerophosphoglycerol  (cytosol)
   Genes: lp_1347 or lp_2953

56. Lysophospholipase L1 (2-acylglycerophosphoethanolamine, n-C12:0) (periplasm), EC 3.1.1.5
   H2O + 1-Acyl-sn-glycero-3-phosphoethanolamine dodecanoyl ⇌ H+ + Glycerophosphoethanolamine + ddca  (cytosol)
   Genes: lp_1347 or lp_2953

57. Lysophospholipase L2 (2-acylglycerophosphoethanolamine, n-C18:1), EC 3.1.1.5
   H2O + 2-Acyl-sn-glycero-3-phosphoethanolamine octadec-11-enoyl ⇌ H+ + Glycerophosphoethanolamine + octadecenoate  (cytosol)
   Genes: lp_1347 or lp_2953

58. Lysophospholipase L2 (2-acylglycerophosphoethanolamine, n-C14:0), EC 3.1.1.5
   H2O + 2-Acyl-sn-glycero-3-phosphoethanolamine tetradecanoyl ⇌ H+ + Glycerophosphoethanolamine + Myristic acid  (cytosol)
   Genes: lp_1347 or lp_2953

59. Lysophospholipase L2 (2-acylglycerophosphoethanolamine, n-C18:0), EC 3.1.1.5
   H2O + 2-Acyl-sn-glycero-3-phosphoethanolamine (n-C18:0) ⇌ H+ + Glycerophosphoethanolamine + ocdca  (cytosol)
   Genes: lp_1347 or lp_2953

60. Lysophospholipase L1 (2-acylglycerophosphoethanolamine, n-C14:0) (periplasm), EC 3.1.1.5
   H2O + 1-Acyl-sn-glycero-3-phosphoethanolamine tetradecanoyl ⇌ H+ + Glycerophosphoethanolamine + Myristic acid  (cytosol)
   Genes: lp_1347 or lp_2953

61. Lysophospholipase L1 (2-acylglycerophosphoethanolamine, n-C16:0) (periplasm), EC 3.1.1.5
   H2O + 1-Acyl-sn-glycero-3-phosphoethanolamine hexadecanoyl ⇌ H+ + Palmitate + Glycerophosphoethanolamine  (cytosol)
   Genes: lp_1347 or lp_2953

62. Lysophospholipase L1 (2-acylglycerophosphoglycerol, n-C16:0) (periplasm), EC 3.1.1.5
   H2O + 1-Acyl-sn-glycero-3-phosphoglycerol hexadecanoyl ⇌ H+ + Palmitate + Glycerophosphoglycerol  (cytosol)
   Genes: lp_1347 or lp_2953

63. Lysophospholipase L2 (2-acylglycerophosphoglycerol, n-C16:0), EC 3.1.1.5
   H2O + 2-Acyl-sn-glycero-3-phosphoglycerol hexadecanoyl ⇌ H+ + Palmitate + Glycerophosphoglycerol  (cytosol)
   Genes: lp_1347 or lp_2953

64. Lysophospholipase L1 (2-acylglycerophosphoglycerol, n-C18:0) (periplasm), EC 3.1.1.5
   H2O + 1-Acyl-sn-glycero-3-phosphoglycerol octadecanoyl ⇌ H+ + ocdca + Glycerophosphoglycerol  (cytosol)
   Genes: lp_1347 or lp_2953

65. Lysophospholipase L2 (2-acylglycerophosphoglycerol, n-C18:0), EC 3.1.1.5
   H2O + 2-Acyl-sn-glycero-3-phosphoglycerol octadecanoyl ⇌ H+ + ocdca + Glycerophosphoglycerol  (cytosol)
   Genes: lp_1347 or lp_2953

66. Phospholipase A1 (phosphatidylethanolamine, n-C18:0) (periplasm), EC 3.1.1.32
   H+ + ocdca + 2-Acyl-sn-glycero-3-phosphoethanolamine (n-C18:0) → H2O + phosphatidylethanolamine dioctadecanoyl  (cytosol)

67. Lysophospholipase L1 (2-acylglycerophosphoglycerol, n-C14:1) (periplasm), EC 3.1.1.5
   H2O + 1-Acyl-sn-glycero-3-phosphoglycerol tetradec-7-enoyl ⇌ H+ + Glycerophosphoglycerol + tetradecenoate  (cytosol)
   Genes: lp_1347 or lp_2953

68. Lysophospholipase L2 (2-acylglycerophosphoglycerol, n-C14:0), EC 3.1.1.5
   H2O + 2-Acyl-sn-glycero-3-phosphoglycerol tetradecanoyl ⇌ H+ + Glycerophosphoglycerol + Myristic acid  (cytosol)
   Genes: lp_1347 or lp_2953

69. Lysophospholipase L2 (2-acylglycerophosphoglycerol, n-C18:1), EC 3.1.1.5
   H2O + 2-Acyl-sn-glycero-3-phosphoglycerol octadec-11-enoyl ⇌ H+ + Glycerophosphoglycerol + octadecenoate  (cytosol)
   Genes: lp_1347 or lp_2953

70. Lysophospholipase L1 (2-acylglycerophosphoglycerol, n-C12:0) (periplasm), EC 3.1.1.5
   H2O + 1-Acyl-sn-glycero-3-phosphoglycerol dodecanoyl ⇌ H+ + ddca + Glycerophosphoglycerol  (cytosol)
   Genes: lp_1347 or lp_2953

71. Lysophospholipase L1 (2-acylglycerophosphoglycerol, n-C14:0) (periplasm), EC 3.1.1.5
   H2O + 1-Acyl-sn-glycero-3-phosphoglycerol tetradecanoyl ⇌ H+ + Glycerophosphoglycerol + Myristic acid  (cytosol)
   Genes: lp_1347 or lp_2953

72. Lysophospholipase L1 (2-acylglycerophosphoglycerol, n-C18:1) (periplasm), EC 3.1.1.5
   H2O + 1-Acyl-sn-glycero-3-phosphoglycerol octadec-11-enoyl ⇌ H+ + Glycerophosphoglycerol + octadecenoate  (cytosol)
   Genes: lp_1347 or lp_2953

73. Lysophospholipase L2 (2-acylglycerophosphoglycerol, n-C16:1), EC 3.1.1.5
   H2O + 2-Acyl-sn-glycero-3-phosphoglycerol hexadec-9-enoyl ⇌ H+ + Glycerophosphoglycerol + hexadecenoate  (cytosol)
   Genes: lp_1347 or lp_2953

74. Lysophospholipase L2 (2-acylglycerophosphoethanolamine, n-C16:1), EC 3.1.1.5
   H2O + 2-Acyl-sn-glycero-3-phosphoethanolamine hexadec-9-enoyl ⇌ H+ + Glycerophosphoethanolamine + hexadecenoate  (cytosol)
   Genes: lp_1347 or lp_2953

75. Lysophospholipase L1 (2-acylglycerophosphoethanolamine, n-C14:1) (periplasm), EC 3.1.1.5
   H2O + 1-Acyl-sn-glycero-3-phosphoethanolamine tetradec-7-enoyl ⇌ H+ + Glycerophosphoethanolamine + tetradecenoate  (cytosol)
   Genes: lp_1347 or lp_2953

76. 1-tetradec-7-enoyl-sn-glycerol 3-phosphate O-acyltransferase (n-C14:1), EC 2.3.1.51
   H+ + Tetradecenoyl-ACP + 1-tetradec-7-enoyl-sn-glycerol 3-phosphate → ACP + 1,2-ditetradec-7-enoyl-sn-glycerol 3-phosphate  (cytosol)
   Genes: lp_2060

77. diacylglycerol kinase (n-C14:1), EC 2.7.1.107
   ATP + 1,2-Diacyl-sn-glycerol ditetradec-7-enoyl ⇌ ADP + 1,2-ditetradec-7-enoyl-sn-glycerol 3-phosphate  (cytosol)
   Genes: lp_1968

78. CDP-diacylglycerol synthetase (n-C14:1), EC 2.7.7.41
   CTP + 1,2-ditetradec-7-enoyl-sn-glycerol 3-phosphate ⇌ PPi + H+ + CDP-1,2-ditetradec-7-enoylglycerol  (cytosol)
   Genes: lp_2050

79. 1-octadecanoyl-sn-glycerol 3-phosphate O-acyltransferase (n-C18:0), EC 2.3.1.51
   2 H+ + Octadecanoyl-ACP + 1-octadecanoyl-sn-glycerol 3-phosphate → ACP + 1,2-dioctadecanoyl-sn-glycerol 3-phosphate  (cytosol)
   Genes: lp_2060

80. CDP-diacylglycerol synthetase (n-C18:0), EC 2.7.7.41
   CTP + 1,2-dioctadecanoyl-sn-glycerol 3-phosphate ⇌ PPi + H+ + CDP-1,2-dioctadecanoylglycerol  (cytosol)
   Genes: lp_2050

81. diacylglycerol kinase (n-C18:0), EC 2.7.1.107
   ATP + 1,2-Diacyl-sn-glycerol dioctadecanoyl ⇌ ADP + 1,2-dioctadecanoyl-sn-glycerol 3-phosphate  (cytosol)
   Genes: lp_1968

82. sn-Glycero-3-phosphocholine glycerophosphohydrolase, EC 3.1.4.2, 3.1.4.46
   H2O + Glycerophosphocholine → H+ + Glycerol-3-phosphate + Choline  (cytosol)
   Genes: lp_2344 and lp_1578 and lp_2582 and lp_1328

83. Lysophospholipase L2 (2-acylglycerophosphoglycerol, n-C14:1), EC 3.1.1.5
   H2O + 2-Acyl-sn-glycero-3-phosphoglycerol tetradec-7-enoyl → H+ + Glycerophosphoglycerol + tetradecenoate  (cytosol)
   Genes: lp_1347 or lp_2953

84. Lysophospholipase L2 (2-acylglycerophosphoethanolamine, n-C14:1), EC 3.1.1.5
   H2O + 2-Acyl-sn-glycero-3-phosphoethanolamine tetradec-7-enoyl → H+ + Glycerophosphoethanolamine + tetradecenoate  (cytosol)
   Genes: lp_1347 or lp_2953

85. Lysophospholipase L1 (2-acylglycerophosphoethanolamine, n-C18:0) (periplasm), EC 3.1.1.5
   H2O + H+ + L-2-Lysophosphatidylethanolamine → Glycerophosphoethanolamine + ocdca  (cytosol)
   Genes: lp_1347 or lp_2953

86. Lysophospholipase L2 (2-acylglycerophosphotidate, n-C14:1), EC 3.1.1.5
   H2O + 2-tetradec-7-enoyl-sn-glycerol 3-phosphate → 2 H+ + Glycerol-3-phosphate + tetradecenoate  (cytosol)
   Genes: lp_1347 or lp_2953

Subsystem: Glycerophospholipid metabolism